One subsystem of TBE6-bin-10_model_KBase_model (celawson87/reverseEcology), a genome-scale metabolic model of an organism or community that the file does not name: 4 reactions and 3 genes.
The model file names no subsystems; reactions are grouped by the subsystem or pathway that their identifiers have in BiGG, VMH, KEGG or MetaCyc, so a group may be only a fragment of its pathway.

reaction | equation | compartment | EC | gene rule | PMID
6-Amino-2-oxohexanoate cyclation | 2-Oxo-6-aminocaproate → H2O + H+ + delta1-Piperideine-2-carboxylate | cytosol_0 | - | unknown gene | -
Butanoyl-CoA:(acceptor) 2,3-oxidoreductase | NADH + H+ + Crotonyl-CoA → NAD + Butyryl-CoA | cytosol_0 | 1.3.1.44, 1.3.8.1 | TBE6-bin-10.genome.CDS.4182 | -
N2 D 1 carboxylethyl L lysine NADP oxidoreductase L lysine forming | H2O + NADP + Lysopine ⇌ NADPH + Pyruvate + L-Lysine + H+ | cytosol_0 | 1.5.1.16 | TBE6-bin-10.genome.CDS.5049 | -
L lysine carboxy lyase cadaverine forming | L-Lysine + H+ → CO2 + Cadaverine | cytosol_0 | 4.1.1.18 | TBE6-bin-10.genome.CDS.4245 | -

Subsystem: Lysine degradation